Glycerophospholipid metabolism in Salmonella enterica subsp enterica serovar Typhimurium str STm3 (part 2 of 2)
Subsystem of AGORA2 Salmonella enterica subsp enterica serovar Typhimurium str STm3, a genome-scale metabolic model of Salmonella enterica subsp enterica serovar Typhimurium str STm3, version 2.01. It holds 203 reactions and 69 genes.

104. isotetradecanoyl-glycerol-3-phosphate O-acyltransferase, EC 2.3.1.15
   Glycerol 3-phosphate + proton + fa1coa,Iso-C14:0 CoA Isotetradecanoyl-CoA => 1-isotetradecanoyl-sn-glycerol 3-phosphate (12-methyl-tridecanoyl, iso-C14) + Coenzyme A  (cytosol)
   Genes: (WP_001272784.1 or B573_RS50500) or (B573_RS34165 and B573_RS43285)

105. isotetradecanoyl-1-acylglycerol-3-phosphate O-acyltransferase, EC 2.3.1.51
   1-isotetradecanoyl-sn-glycerol 3-phosphate (12-methyl-tridecanoyl, iso-C14) + fa1coa,Iso-C14:0 CoA Isotetradecanoyl-CoA => Coenzyme A + proton + 1,2-diisotetradecanoyl-sn-glycerol 3-phosphate (12-methyl-tridecanoyl, iso-C14)  (cytosol)
   Genes: B573_RS34335 or WP_000965730.1

106. isotetradecanoyl-phosphatidate cytidylyltransferase, EC 2.7.7.41
   CTP + proton + 1,2-diisotetradecanoyl-sn-glycerol 3-phosphate (12-methyl-tridecanoyl, iso-C14) => CDP-1,2-diisotetradecanoylglycerol (12-methyl-tridecanoyl, iso-C14) + Diphosphate  (cytosol)
   Genes: B573_RS32180 or WP_000922422.1

107. isotetradecanoyl-CDPdiacylglycerolsn-glycerol-3-phosphate 3-phosphatidyltransferase, EC 2.7.8.5
   CDP-1,2-diisotetradecanoylglycerol (12-methyl-tridecanoyl, iso-C14) + Glycerol 3-phosphate => CMP + proton + Phosphatidylglycerophosphate (12-methyltridecanoyl, iso-C14)  (cytosol)
   Genes: WP_001160192.1 or B573_RS37205

108. isotetradecanoyl-Phosphatidylglycerophosphate phosphohydrolase, EC 3.1.3.27
   Water + Phosphatidylglycerophosphate (12-methyltridecanoyl, iso-C14) => Phosphatidylglycerol (12-methyltridecanoyl, iso-C14) + hydrogenphosphate  (cytosol)
   Genes: (WP_000154063.1 or B573_RS29525) or (WP_000948651.1 or B573_RS36585)

109. isotetradecanoyl-CDPdiacylglycerol-serine O-phosphatidyltransferase, EC 2.7.8.8
   CDP-1,2-diisotetradecanoylglycerol (12-methyl-tridecanoyl, iso-C14) + L-serine => CMP + proton + Phosphatidylserine (12-methyl-tridecanoyl, iso-C14)  (cytosol)
   Genes: B573_RS45625

110. isotetradecanoyl-phosphatidylserine decarboxylase, EC 4.1.1.65
   proton + Phosphatidylserine (12-methyl-tridecanoyl, iso-C14) => Carbon dioxide + Phosphatidylethanolamine (12-methyl-tridecanoyl, iso-C14)  (cytosol)
   Genes: B573_RS49965

111. isopentadecanoyl-glycerol-3-phosphate O-acyltransferase, EC 2.3.1.15
   Glycerol 3-phosphate + proton + fa3coa,Iso-C15:0 CoA Isopentadecanoyl-CoA => 1-isopentadecanoyl-sn-glycerol 3-phosphate (13-methyl-tetradecanoyl, iso-C15) + Coenzyme A  (cytosol)
   Genes: (B573_RS50500 or WP_001272784.1) or (B573_RS43285 and B573_RS34165)

112. isopentadecanoyl-1-acylglycerol-3-phosphate O-acyltransferase, EC 2.3.1.51
   1-isopentadecanoyl-sn-glycerol 3-phosphate (13-methyl-tetradecanoyl, iso-C15) + fa3coa,Iso-C15:0 CoA Isopentadecanoyl-CoA => Coenzyme A + proton + 1,2-diisopentadecanoyl-sn-glycerol 3-phosphate (13-methyl-tetradecanoyl, iso-C15)  (cytosol)
   Genes: WP_000965730.1 or B573_RS34335

113. isopentadecanoyl-phosphatidate cytidylyltransferase, EC 2.7.7.41
   CTP + proton + 1,2-diisopentadecanoyl-sn-glycerol 3-phosphate (13-methyl-tetradecanoyl, iso-C15) => CDP-1,2-diisopentadecanoylglycerol (13-methyl-tetradecanoyl, iso-C15) + Diphosphate  (cytosol)
   Genes: B573_RS32180 or WP_000922422.1

114. isopentadecanoyl-CDPdiacylglycerolsn-glycerol-3-phosphate 3-phosphatidyltransferase, EC 2.7.8.5
   CDP-1,2-diisopentadecanoylglycerol (13-methyl-tetradecanoyl, iso-C15) + Glycerol 3-phosphate => CMP + proton + Phosphatidylglycerophosphate (13-methyltetradecanoyl, iso-C15)  (cytosol)
   Genes: B573_RS37205 or WP_001160192.1

115. isopentadecanoyl-Phosphatidylglycerophosphate phosphohydrolase, EC 3.1.3.27
   Water + Phosphatidylglycerophosphate (13-methyltetradecanoyl, iso-C15) => Phosphatidylglycerol (13-methyltetradecanoyl, iso-C15) + hydrogenphosphate  (cytosol)
   Genes: (WP_000154063.1 or B573_RS29525) or (WP_000948651.1 or B573_RS36585)

116. isopentadecanoyl-CDPdiacylglycerol-serine O-phosphatidyltransferase, EC 2.7.8.8
   CDP-1,2-diisopentadecanoylglycerol (13-methyl-tetradecanoyl, iso-C15) + L-serine => CMP + proton + Phosphatidylserine (13-methyl-tetradecanoyl, iso-C15)  (cytosol)
   Genes: B573_RS45625

117. isopentadecanoyl-phosphatidylserine decarboxylase, EC 4.1.1.65
   proton + Phosphatidylserine (13-methyl-tetradecanoyl, iso-C15) => Carbon dioxide + Phosphatidylethanolamine (13-methyl-tetradecanoyl, iso-C15)  (cytosol)
   Genes: B573_RS49965

118. isohexadecanoyl-glycerol-3-phosphate O-acyltransferase, EC 2.3.1.15
   Glycerol 3-phosphate + proton + fa6coa,Iso-C16:0 CoA Isohexadecanoyl-CoA => 1-isohexadecanoyl-sn-glycerol 3-phosphate (14-methyl-pentadecanoyl, iso-C16) + Coenzyme A  (cytosol)
   Genes: (WP_001272784.1 or B573_RS50500) or (B573_RS43285 and B573_RS34165)

119. isohexadecanoyl-1-acylglycerol-3-phosphate O-acyltransferase, EC 2.3.1.51
   1-isohexadecanoyl-sn-glycerol 3-phosphate (14-methyl-pentadecanoyl, iso-C16) + fa6coa,Iso-C16:0 CoA Isohexadecanoyl-CoA => Coenzyme A + proton + 1,2-diisohexadecanoyl-sn-glycerol 3-phosphate (14-methyl-pentadecanoyl, iso-C16)  (cytosol)
   Genes: WP_000965730.1 or B573_RS34335

120. isohexadecanoyl-phosphatidate cytidylyltransferase, EC 2.7.7.41
   CTP + proton + 1,2-diisohexadecanoyl-sn-glycerol 3-phosphate (14-methyl-pentadecanoyl, iso-C16) => CDP-1,2-diisohexadecanoylglycerol (14-methyl-pentadecanoyl, iso-C16) + Diphosphate  (cytosol)
   Genes: B573_RS32180 or WP_000922422.1

121. isohexadecanoyl-CDPdiacylglycerolsn-glycerol-3-phosphate 3-phosphatidyltransferase, EC 2.7.8.5
   CDP-1,2-diisohexadecanoylglycerol (14-methyl-pentadecanoyl, iso-C16) + Glycerol 3-phosphate => CMP + proton + Phosphatidylglycerophosphate (14-methylpentadecanoyl, iso-C16)  (cytosol)
   Genes: WP_001160192.1 or B573_RS37205

122. isohexadecanoyl-Phosphatidylglycerophosphate phosphohydrolase, EC 3.1.3.27
   Water + Phosphatidylglycerophosphate (14-methylpentadecanoyl, iso-C16) => Phosphatidylglycerol (14-methylpentadecanoyl, iso-C16) + hydrogenphosphate  (cytosol)
   Genes: (WP_000154063.1 or B573_RS29525) or (B573_RS36585 or WP_000948651.1)

123. isohexadecanoyl-CDPdiacylglycerol-serine O-phosphatidyltransferase, EC 2.7.8.8
   CDP-1,2-diisohexadecanoylglycerol (14-methyl-pentadecanoyl, iso-C16) + L-serine => CMP + proton + Phosphatidylserine (14-methyl-pentadecanoyl, iso-C16)  (cytosol)
   Genes: B573_RS45625

124. isohexadecanoyl-phosphatidylserine decarboxylase, EC 4.1.1.65
   proton + Phosphatidylserine (14-methyl-pentadecanoyl, iso-C16) => Carbon dioxide + Phosphatidylethanolamine (14-methyl-pentadecanoyl, iso-C16)  (cytosol)
   Genes: B573_RS49965

125. isoheptadecanoyl-glycerol-3-phosphate O-acyltransferase, EC 2.3.1.15
   Glycerol 3-phosphate + fa11coa, Iso-C17:0 CoA Isoheptadecanoyl-CoA => 1-isoheptadecanoyl-sn-glycerol 3-phosphate (15-methyl-hexadecanoyl, iso-C17) + Coenzyme A  (cytosol)
   Genes: (B573_RS50500 or WP_001272784.1) or (B573_RS43285 and B573_RS34165)

126. isoheptadecanoyl-1-acylglycerol-3-phosphate O-acyltransferase, EC 2.3.1.51
   1-isoheptadecanoyl-sn-glycerol 3-phosphate (15-methyl-hexadecanoyl, iso-C17) + fa11coa, Iso-C17:0 CoA Isoheptadecanoyl-CoA => Coenzyme A + 1,2-diisoheptadecanoyl-sn-glycerol 3-phosphate (15-methyl-hexadecanoyl, iso-C17)  (cytosol)
   Genes: WP_000965730.1 or B573_RS34335

127. isoheptadecanoyl-phosphatidate cytidylyltransferase, EC 2.7.7.41
   CTP + proton + 1,2-diisoheptadecanoyl-sn-glycerol 3-phosphate (15-methyl-hexadecanoyl, iso-C17) => CDP-1,2-diisoheptadecanoylglycerol (15-methyl-hexadecanoyl, iso-C17) + Diphosphate  (cytosol)
   Genes: B573_RS32180 or WP_000922422.1

128. isoheptadecanoyl-CDPdiacylglycerolsn-glycerol-3-phosphate 3-phosphatidyltransferase, EC 2.7.8.5
   CDP-1,2-diisoheptadecanoylglycerol (15-methyl-hexadecanoyl, iso-C17) + Glycerol 3-phosphate => CMP + proton + Phosphatidylglycerophosphate (15-methyl-hexadecanoyl, iso-C17)  (cytosol)
   Genes: B573_RS37205 or WP_001160192.1

129. isoheptadecanoyl-Phosphatidylglycerophosphate phosphohydrolase, EC 3.1.3.27
   Water + Phosphatidylglycerophosphate (15-methyl-hexadecanoyl, iso-C17) => Phosphatidylglycerol (15-methyl-hexadecanoyl, iso-C17) + hydrogenphosphate  (cytosol)
   Genes: (B573_RS29525 or WP_000154063.1) or (WP_000948651.1 or B573_RS36585)

130. isoheptadecanoyl-CDPdiacylglycerol-serine O-phosphatidyltransferase, EC 2.7.8.8
   CDP-1,2-diisoheptadecanoylglycerol (15-methyl-hexadecanoyl, iso-C17) + L-serine => CMP + proton + Phosphatidylserine (15-methyl-hexadecanoyl, iso-C17)  (cytosol)
   Genes: B573_RS45625

131. isoheptadecanoyl-phosphatidylserine decarboxylase, EC 4.1.1.65
   proton + Phosphatidylserine (15-methyl-hexadecanoyl, iso-C17) => Carbon dioxide + Phosphatidylethanolamine (15-methyl-hexadecanoyl, iso-C17)  (cytosol)
   Genes: B573_RS49965

132. Glycerol-3-Phosphate Dehydrogenase (NAD), EC 1.1.1.94
   Glycerol 3-phosphate + Nicotinamide adenine dinucleotide <=> Dihydroxyacetone phosphate + proton + Nicotinamide adenine dinucleotide - reduced  (cytosol)
   Genes: B573_RS41525 or B573_RS41525

133. Alkaline Phosphatase, EC 3.1.3.1
   Dihydroxyacetone phosphate + Water => glycerone + hydrogenphosphate  (cytosol)
   Genes: WP_000174970.1 or (WP_010988986.1 or WP_000985572.1 or WP_000217910.1)

134. Acyl-CoA:glycerone-phosphate O-acyltransferase
   Acyl coenzyme A + Dihydroxyacetone phosphate <=> 1-acylglycerone 3-phosphate(2-) + Coenzyme A + proton  (cytosol)
   Genes: WP_001122767.1 or B573_RS50760

135. glycerol-3-phosphate dehydrogenase (NADP), EC 1.1.1.94
   Glycerol 3-phosphate + Nicotinamide adenine dinucleotide phosphate => Dihydroxyacetone phosphate + proton + Nicotinamide adenine dinucleotide phosphate - reduced  (cytosol)
   Genes: B573_RS41525 or B573_RS41525

136. glycerol-3-phosphate dehydrogenase (ubiquinone-8), EC 1.1.99.5
   Glycerol 3-phosphate + Ubiquinone-8 => Dihydroxyacetone phosphate + Ubiquinol-8  (cytosol)
   Genes: WP_000448179.1

137. glycerol-3-phosphate dehydrogenase (menaquinone-8), EC 1.1.99.5
   Glycerol 3-phosphate + Menaquinone 8 => Dihydroxyacetone phosphate + Menaquinol 8  (cytosol)
   Genes: B573_RS42355 or ((WP_000667146.1 or B573_RS38670) and B573_RS38665)

138. glycerol-3-phosphate dehydrogenase (demethylmenaquinone-8), EC 1.1.99.5
   2-Demethylmenaquinone 8 + Glycerol 3-phosphate => 2-Demethylmenaquinol 8 + Dihydroxyacetone phosphate  (cytosol)
   Genes: B573_RS42355 or (B573_RS38665 and (WP_000667146.1 or B573_RS38670))

139. glycerol 3 phosphate dehydrogenase FAD irreversible
   Flavin adenine dinucleotide oxidized + Glycerol 3-phosphate => Dihydroxyacetone phosphate + Flavin adenine dinucleotide reduced  (cytosol)
   Genes: (B573_RS38670 or WP_000667146.1) or B573_RS42355 or B573_RS38665 or WP_000448179.1

140. Phosphatidylserine syntase (n-C14:0), EC 2.7.8.8
   CDP-1,2-ditetradecanoylglycerol + L-serine => CMP + proton + phosphatidylserine (ditetradecanoyl, n-C14:0)  (cytosol)
   Genes: B573_RS45625

141. Phosphatidylserine decarboxylase (n-C14:0), EC 4.1.1.65
   proton + phosphatidylserine (ditetradecanoyl, n-C14:0) => Carbon dioxide + phosphatidylethanolamine (ditetradecanoyl, n-C14:0)  (cytosol)
   Genes: B573_RS49965

142. N-Acyl-L-amino-acid amidohydrolase
   N-Acyl-L-amino acid + Water <=> R total + proton + L-2-Amino acid  (cytosol)
   Genes: WP_001277825.1

143. 6-carboxyhexanoate-CoA ligase, EC 6.2.1.14
   ATP + Coenzyme A + Pimelate => AMP + Pimeloyl-CoA + Diphosphate  (cytosol)

144. diacylglycerol kinase (n-C12:0), EC 2.7.1.107
   1,2-Diacyl-sn-glycerol (didodecanoyl, n-C12:0) + ATP => ADP + proton + 1,2-didodecanoyl-sn-glycerol 3-phosphate  (cytosol)
   Genes: B573_RS50495 or WP_000002902.1

145. diacylglycerol kinase (n-C14:0), EC 2.7.1.107
   1,2-Diacyl-sn-glycerol (ditetradecanoyl, n-C14:0) + ATP => ADP + proton + 1,2-ditetradecanoyl-sn-glycerol 3-phosphate  (cytosol)
   Genes: WP_000002902.1 or B573_RS50495

146. diacylglycerol kinase (n-C14:1), EC 2.7.1.107
   1,2-Diacyl-sn-glycerol (ditetradec-7-enoyl, n-C14:1) + ATP => ADP + proton + 1,2-ditetradec-7-enoyl-sn-glycerol 3-phosphate  (cytosol)
   Genes: WP_000002902.1 or B573_RS50495

147. diacylglycerol kinase (n-C16:0), EC 2.7.1.107
   1,2-Diacyl-sn-glycerol (dihexadecanoyl, n-C16:0) + ATP => ADP + proton + 1,2-dihexadecanoyl-sn-glycerol 3-phosphate  (cytosol)
   Genes: B573_RS50495 or WP_000002902.1

148. diacylglycerol kinase (n-C16:1), EC 2.7.1.107
   1,2-Diacyl-sn-glycerol (dihexadec-9-enoyl, n-C16:1) + ATP => ADP + proton + 1,2-dihexadec-9-enoyl-sn-glycerol 3-phosphate  (cytosol)
   Genes: WP_000002902.1 or B573_RS50495

149. diacylglycerol kinase (n-C18:0), EC 2.7.1.107
   1,2-Diacyl-sn-glycerol (dioctadecanoyl, n-C18:0) + ATP => ADP + proton + 1,2-dioctadecanoyl-sn-glycerol 3-phosphate  (cytosol)
   Genes: WP_000002902.1 or B573_RS50495

150. diacylglycerol kinase (n-C18:1), EC 2.7.1.107
   1,2-Diacyl-sn-glycerol (dioctadec-11-enoyl, n-C18:1) + ATP => ADP + proton + 1,2-dioctadec-11-enoyl-sn-glycerol 3-phosphate  (cytosol)
   Genes: WP_000002902.1 or B573_RS50495

151. Ethanolamine-Phosphate Cytidylyltransferase, EC 2.7.7.14
   (2-Aminoethyl)phosphonate + CTP + proton => CMP-2-aminoethylphosphonate + Diphosphate  (cytosol)
   Genes: B573_RS30625

152. Glycerophosphodiester Phosphodiesterase (Glycerophosphocholine), EC 3.1.4.2, 3.1.4.46
   sn-Glycero-3-phosphocholine + Water => Choline + Glycerol 3-phosphate + proton  (cytosol)
   Genes: (B573_RS42225 or WP_000073548.1 or WP_000858952.1) or B573_RS38655

153. Choline dehydrogenase (NADP)
   Choline + Nicotinamide adenine dinucleotide phosphate <=> betaine aldehyde + proton + Nicotinamide adenine dinucleotide phosphate - reduced  (cytosol)
   Genes: WP_000152563.1 or WP_000864924.1 or B573_RS36395 or B573_RS49325 or WP_001058724.1 or B573_RS47755

154. Phosphatidylcholine:Sterol O-Acyltransferase, EC 2.3.1.43
   cholesterol + Phosphatidylcholine => lysophosphatidylcholine + cholesterol ester  (cytosol)
   Genes: B573_RS28225 or WP_000118953.1

155. Lysolecithin 2,3-acylmutase
   2-Acyl-Sn-Glycero-3-Phosphocholine <=> lysophosphatidylcholine  (cytosol)
   Genes: WP_000071169.1 or B573_RS33735

156. anteisoheptadecanoyl-Diacylglycerol kinase, EC 2.7.1.107
   1,2-Dianteisoheptadecanoyl-sn-glycerol + ATP => ADP + proton + 1,2-dianteisoheptadecanoyl-sn-glycerol 3-phosphate (14-methyl-hexadecanoyl, anteiso-C17)  (cytosol)
   Genes: B573_RS50495 or WP_000002902.1

157. anteisopentadecanoyl-Diacylglycerol kinase, EC 2.7.1.107
   1,2-Dianteisopentadecanoyl-sn-glycerol + ATP => ADP + proton + 1,2-dianteisopentadecanoyl-sn-glycerol 3-phosphate (12-methyl-tetradecanoyl, anteiso-C15)  (cytosol)
   Genes: WP_000002902.1 or B573_RS50495

158. isoheptadecanoyl-Diacylglycerol kinase, EC 2.7.1.107
   1,2-Diisoheptadecanoyl-sn-glycerol + ATP => ADP + proton + 1,2-diisoheptadecanoyl-sn-glycerol 3-phosphate (15-methyl-hexadecanoyl, iso-C17)  (cytosol)
   Genes: WP_000002902.1 or B573_RS50495

159. isohexadecanoyl-Diacylglycerol kinase, EC 2.7.1.107
   1,2-Diisohexadecanoyl-sn-glycerol + ATP => ADP + proton + 1,2-diisohexadecanoyl-sn-glycerol 3-phosphate (14-methyl-pentadecanoyl, iso-C16)  (cytosol)
   Genes: B573_RS50495 or WP_000002902.1

160. isopentadecanoyl-Diacylglycerol kinase, EC 2.7.1.107
   1,2-Diisopentadecanoyl-sn-glycerol + ATP => ADP + proton + 1,2-diisopentadecanoyl-sn-glycerol 3-phosphate (13-methyl-tetradecanoyl, iso-C15)  (cytosol)
   Genes: B573_RS50495 or WP_000002902.1

161. isotetradecanoyl-Diacylglycerol kinase, EC 2.7.1.107
   1,2-Diisotetradecanoyl-sn-glycerol + ATP => ADP + proton + 1,2-diisotetradecanoyl-sn-glycerol 3-phosphate (12-methyl-tridecanoyl, iso-C14)  (cytosol)
   Genes: WP_000002902.1 or B573_RS50495

162. Lysophospholipase L1 (2-acylglycerophosphoethanolamine, n-C12:0), EC 3.1.1.5
   1-Acyl-sn-glycero-3-phosphoethanolamine (n-C12:0) + Water => laurate + sn-Glycero-3-phosphoethanolamine + proton  (cytosol)
   Genes: WP_000487685.1 or B573_RS31550

163. Glycerophosphodiester phosphodiesterase (Glycerophosphoethanolamine), EC 3.1.4.46
   sn-Glycero-3-phosphoethanolamine + Water => Ethanolamine + Glycerol 3-phosphate + proton  (cytosol)
   Genes: (WP_000073548.1 or WP_000858952.1 or B573_RS42225) or B573_RS38655

164. Lysophospholipase L1 (2-acylglycerophosphoethanolamine, n-C14:0), EC 3.1.1.5
   1-Acyl-sn-glycero-3-phosphoethanolamine (n-C14:0) + Water => sn-Glycero-3-phosphoethanolamine + proton + tetradecanoate (n-C14:0)  (cytosol)
   Genes: WP_000487685.1 or B573_RS31550

165. Lysophospholipase L1 (2-acylglycerophosphoethanolamine, n-C14:1), EC 3.1.1.5
   1-Acyl-sn-glycero-3-phosphoethanolamine (n-C14:1) + Water => sn-Glycero-3-phosphoethanolamine + proton + tetradecenoate (n-C14:1)  (cytosol)
   Genes: WP_000487685.1 or B573_RS31550

166. Lysophospholipase L1 (2-acylglycerophosphoethanolamine, n-C16:0), EC 3.1.1.5
   1-Acyl-sn-glycero-3-phosphoethanolamine (n-C16:0) + Water => sn-Glycero-3-phosphoethanolamine + proton + Hexadecanoate (n-C16:0)  (cytosol)
   Genes: WP_000487685.1 or B573_RS31550

167. Lysophospholipase L1 (2-acylglycerophosphoethanolamine, n-C16:1), EC 3.1.1.5
   1-Acyl-sn-glycero-3-phosphoethanolamine (n-C16:1) + Water => sn-Glycero-3-phosphoethanolamine + proton + Hexadecenoate (n-C16:1)  (cytosol)
   Genes: B573_RS31550 or WP_000487685.1

168. Lysophospholipase L1 (2-acylglycerophosphoethanolamine, n-C18:0), EC 3.1.1.5
   1-Acyl-sn-glycero-3-phosphoethanolamine (n-C18:0) + Water => sn-Glycero-3-phosphoethanolamine + proton + octadecanoate (n-C18:0)  (cytosol)
   Genes: WP_000487685.1 or B573_RS31550

169. Lysophospholipase L1 (2-acylglycerophosphoethanolamine, n-C18:1), EC 3.1.1.5
   1-Acyl-sn-glycero-3-phosphoethanolamine (n-C18:1) + Water => sn-Glycero-3-phosphoethanolamine + proton + octadecenoate (n-C18:1)  (cytosol)
   Genes: WP_000487685.1 or B573_RS31550

170. Lysophospholipase L1 (2-acylglycerophosphoglycerol, n-C12:0), EC 3.1.1.5
   1-Acyl-sn-glycero-3-phosphoglycerol (n-C12:0) + Water => laurate + Glycerophosphoglycerol + proton  (cytosol)
   Genes: WP_000487685.1 or B573_RS31550

171. Glycerophosphodiester phosphodiesterase (Glycerophosphoglycerol), EC 3.1.4.46
   Glycerophosphoglycerol + Water => Glycerol 3-phosphate + Glycerol + proton  (cytosol)
   Genes: (B573_RS42225 or WP_000858952.1 or WP_000073548.1) or B573_RS38655

172. Lysophospholipase L1 (2-acylglycerophosphoglycerol, n-C14:0), EC 3.1.1.5
   1-Acyl-sn-glycero-3-phosphoglycerol (n-C14:0) + Water => Glycerophosphoglycerol + proton + tetradecanoate (n-C14:0)  (cytosol)
   Genes: WP_000487685.1 or B573_RS31550

173. Lysophospholipase L1 (2-acylglycerophosphoglycerol, n-C14:1), EC 3.1.1.5
   1-Acyl-sn-glycero-3-phosphoglycerol (n-C14:1) + Water => Glycerophosphoglycerol + proton + tetradecenoate (n-C14:1)  (cytosol)
   Genes: B573_RS31550 or WP_000487685.1

174. Lysophospholipase L1 (2-acylglycerophosphoglycerol, n-C16:0), EC 3.1.1.5
   1-Acyl-sn-glycero-3-phosphoglycerol (n-C16:0) + Water => Glycerophosphoglycerol + proton + Hexadecanoate (n-C16:0)  (cytosol)
   Genes: WP_000487685.1 or B573_RS31550

175. Lysophospholipase L1 (2-acylglycerophosphoglycerol, n-C16:1), EC 3.1.1.5
   1-Acyl-sn-glycero-3-phosphoglycerol (n-C16:1) + Water => Glycerophosphoglycerol + proton + Hexadecenoate (n-C16:1)  (cytosol)
   Genes: WP_000487685.1 or B573_RS31550

176. Lysophospholipase L1 (2-acylglycerophosphoglycerol, n-C18:0), EC 3.1.1.5
   1-Acyl-sn-glycero-3-phosphoglycerol (n-C18:0) + Water => Glycerophosphoglycerol + proton + octadecanoate (n-C18:0)  (cytosol)
   Genes: WP_000487685.1 or B573_RS31550

177. Lysophospholipase L1 (2-acylglycerophosphoglycerol, n-C18:1), EC 3.1.1.5
   1-Acyl-sn-glycero-3-phosphoglycerol (n-C18:1) + Water => Glycerophosphoglycerol + proton + octadecenoate (n-C18:1)  (cytosol)
   Genes: WP_000487685.1 or B573_RS31550

178. Lysophospholipase L2 (2-acylglycerophosphotidate, n-C12:0), EC 3.1.1.5
   2-dodecanoyl-sn-glycerol 3-phosphate + Water => laurate + Glycerol 3-phosphate + 2 proton  (cytosol)
   Genes: WP_000487685.1 or B573_RS31550

179. Lysophospholipase L2 (2-acylglycerophosphotidate, n-C14:0), EC 3.1.1.5
   2-tetradecanoyl-sn-glycerol 3-phosphate + Water => Glycerol 3-phosphate + 2 proton + tetradecanoate (n-C14:0)  (cytosol)
   Genes: WP_000487685.1 or B573_RS31550

180. Lysophospholipase L2 (2-acylglycerophosphotidate, n-C14:1), EC 3.1.1.5
   2-tetradec-7-enoyl-sn-glycerol 3-phosphate + Water => Glycerol 3-phosphate + 2 proton + tetradecenoate (n-C14:1)  (cytosol)
   Genes: WP_000487685.1 or B573_RS31550

181. Lysophospholipase L2 (2-acylglycerophosphotidate, n-C16:0), EC 3.1.1.5
   2-hexadecanoyl-sn-glycerol 3-phosphate + Water => Glycerol 3-phosphate + 2 proton + Hexadecanoate (n-C16:0)  (cytosol)
   Genes: B573_RS31550 or WP_000487685.1

182. Lysophospholipase L2 (2-acylglycerophosphotidate, n-C16:1), EC 3.1.1.5
   2-hexadec-9-enoyl-sn-glycerol 3-phosphate + Water => Glycerol 3-phosphate + 2 proton + Hexadecenoate (n-C16:1)  (cytosol)
   Genes: B573_RS31550 or WP_000487685.1

183. Lysophospholipase L2 (2-acylglycerophosphotidate, n-C18:0), EC 3.1.1.5
   2-octadecanoyl-sn-glycerol 3-phosphate + Water => Glycerol 3-phosphate + 2 proton + octadecanoate (n-C18:0)  (cytosol)
   Genes: B573_RS31550 or WP_000487685.1

184. Lysophospholipase L2 (2-acylglycerophosphotidate, n-C18:1), EC 3.1.1.5
   2-octadec-11-enoyl-sn-glycerol 3-phosphate + Water => Glycerol 3-phosphate + 2 proton + octadecenoate (n-C18:1)  (cytosol)
   Genes: WP_000487685.1 or B573_RS31550

185. Lysophospholipase L2 (2-acylglycerophosphoethanolamine, n-C12:0), EC 3.1.1.5
   2-Acyl-sn-glycero-3-phosphoethanolamine (n-C12:0) + Water => laurate + sn-Glycero-3-phosphoethanolamine + proton  (cytosol)
   Genes: B573_RS31550 or WP_000487685.1

186. Lysophospholipase L2 (2-acylglycerophosphoethanolamine, n-C14:0), EC 3.1.1.5
   2-Acyl-sn-glycero-3-phosphoethanolamine (n-C14:0) + Water => sn-Glycero-3-phosphoethanolamine + proton + tetradecanoate (n-C14:0)  (cytosol)
   Genes: WP_000487685.1 or B573_RS31550

187. Lysophospholipase L2 (2-acylglycerophosphoethanolamine, n-C14:1), EC 3.1.1.5
   2-Acyl-sn-glycero-3-phosphoethanolamine (n-C14:1) + Water => sn-Glycero-3-phosphoethanolamine + proton + tetradecenoate (n-C14:1)  (cytosol)
   Genes: B573_RS31550 or WP_000487685.1

188. Lysophospholipase L2 (2-acylglycerophosphoethanolamine, n-C16:0), EC 3.1.1.5
   2-Acyl-sn-glycero-3-phosphoethanolamine (n-C16:0) + Water => sn-Glycero-3-phosphoethanolamine + proton + Hexadecanoate (n-C16:0)  (cytosol)
   Genes: B573_RS31550 or WP_000487685.1

189. Lysophospholipase L2 (2-acylglycerophosphoethanolamine, n-C16:1), EC 3.1.1.5
   2-Acyl-sn-glycero-3-phosphoethanolamine (n-C16:1) + Water => sn-Glycero-3-phosphoethanolamine + proton + Hexadecenoate (n-C16:1)  (cytosol)
   Genes: B573_RS31550 or WP_000487685.1

190. Lysophospholipase L2 (2-acylglycerophosphoethanolamine, n-C18:0), EC 3.1.1.5
   2-Acyl-sn-glycero-3-phosphoethanolamine (n-C18:0) + Water => sn-Glycero-3-phosphoethanolamine + proton + octadecanoate (n-C18:0)  (cytosol)
   Genes: B573_RS31550 or WP_000487685.1

191. Lysophospholipase L2 (2-acylglycerophosphoethanolamine, n-C18:1), EC 3.1.1.5
   2-Acyl-sn-glycero-3-phosphoethanolamine (n-C18:1) + Water => sn-Glycero-3-phosphoethanolamine + proton + octadecenoate (n-C18:1)  (cytosol)
   Genes: B573_RS31550 or WP_000487685.1

192. Lysophospholipase L2 (2-acylglycerophosphoglycerol, n-C12:0), EC 3.1.1.5
   2-Acyl-sn-glycero-3-phosphoglycerol (n-C12:0) + Water => laurate + Glycerophosphoglycerol + proton  (cytosol)
   Genes: B573_RS31550 or WP_000487685.1

193. Lysophospholipase L2 (2-acylglycerophosphoglycerol, n-C14:0), EC 3.1.1.5
   2-Acyl-sn-glycero-3-phosphoglycerol (n-C14:0) + Water => Glycerophosphoglycerol + proton + tetradecanoate (n-C14:0)  (cytosol)
   Genes: WP_000487685.1 or B573_RS31550

194. Lysophospholipase L2 (2-acylglycerophosphoglycerol, n-C14:1), EC 3.1.1.5
   2-Acyl-sn-glycero-3-phosphoglycerol (n-C14:1) + Water => Glycerophosphoglycerol + proton + tetradecenoate (n-C14:1)  (cytosol)
   Genes: WP_000487685.1 or B573_RS31550

195. Lysophospholipase L2 (2-acylglycerophosphoglycerol, n-C16:0), EC 3.1.1.5
   2-Acyl-sn-glycero-3-phosphoglycerol (n-C16:0) + Water => Glycerophosphoglycerol + proton + Hexadecanoate (n-C16:0)  (cytosol)
   Genes: B573_RS31550 or WP_000487685.1

196. Lysophospholipase L2 (2-acylglycerophosphoglycerol, n-C16:1), EC 3.1.1.5
   2-Acyl-sn-glycero-3-phosphoglycerol (n-C16:1) + Water => Glycerophosphoglycerol + proton + Hexadecenoate (n-C16:1)  (cytosol)
   Genes: B573_RS31550 or WP_000487685.1

197. Lysophospholipase L2 (2-acylglycerophosphoglycerol, n-C18:0), EC 3.1.1.5
   2-Acyl-sn-glycero-3-phosphoglycerol (n-C18:0) + Water => Glycerophosphoglycerol + proton + octadecanoate (n-C18:0)  (cytosol)
   Genes: WP_000487685.1 or B573_RS31550

198. Lysophospholipase L2 (2-acylglycerophosphoglycerol, n-C18:1), EC 3.1.1.5
   2-Acyl-sn-glycero-3-phosphoglycerol (n-C18:1) + Water => Glycerophosphoglycerol + proton + octadecenoate (n-C18:1)  (cytosol)
   Genes: B573_RS31550 or WP_000487685.1

199. Serine-phosphoethanolamine ethanolaminephosphohydrolase
   Water + Serine phosphoethanolamine <=> O-phosphonatoethanaminium(1-) + proton + L-serine  (cytosol)
   Genes: B573_RS34285

200. Phosphoethanolamine Cytidyltransferase, EC 2.7.7.14
   CTP + O-phosphonatoethanaminium(1-) + proton => CDP-ethanolamine(1-) + Diphosphate  (cytosol)
   Genes: B573_RS30625

201. Alkyl Acylglycerol Phosphoethanolamine Transferase
   1-alkyl 2-acylglycerol + CDP-ethanolamine(1-) + proton => 1-alkyl 2-acylglycerol 3-phosphoethanolamine + CMP + Water  (cytosol)
   Genes: B573_RS32665 or WP_000964141.1

202. S-Adenosyl-L-Methionine:Ethanolamine-Phosphate N-Methyltransferase, EC 2.1.1.103
   S-Adenosyl-L-methionine + O-phosphonatoethanaminium(1-) <=> N-methylethanolaminium phosphate(1-) + S-Adenosyl-L-homocysteine + proton  (cytosol)
   Genes: WP_000138962.1

203. CTP:N-methylethanolamine-phosphate cytidylyltransferase
   N-methylethanolaminium phosphate(1-) + CTP + proton <=> CDP-N-methylethanolamine + Diphosphate  (cytosol)
   Genes: B573_RS46280 or WP_000741650.1